A KEGG organism pathway
Organism: Chloroflexus aurantiacus Y-400-fl (Prokaryotes > Bacteria > Chloroflexota > Chloroflexus) (part 5 of 8)
Projected from a reference pathway through KEGG orthologs, so not all of it need apply to this organism.

Reaction sequence 67:
5. (R)-Pantoate + beta-Alanine <=> Pantothenate. ATP + (R)-Pantoate + beta-Alanine <=> AMP + Diphosphate + Pantothenate (R02473, EC 6.3.2.1). Catalysed by pantoate--beta-alanine ligase: Chy400_2379.

Reaction sequence 68 (genes listed for only part of it):
1. 5-Amino-6-(1-D-ribitylamino)uracil <=> 5-Amino-5-(4-hydroxybenzyl)-6-(D-ribitylimino)-5,6-dihydrouracil. Reaction R12161. No gene is listed for this step.
2. 5-Amino-5-(4-hydroxybenzyl)-6-(D-ribitylimino)-5,6-dihydrouracil <=> 7,8-Didemethyl-8-hydroxy-5-deazariboflavin. Reaction R12162. No gene is listed for this step.
3. New starting compound: (2S)-2-Phospholactate <=> (2S)-Lactyl-2-diphospho-5'-guanosine. (2S)-2-Phospholactate + GTP <=> (2S)-Lactyl-2-diphospho-5'-guanosine + Diphosphate (R09397, EC 2.7.7.68). Catalysed by 2-phospho-L-lactate/phosphoenolpyruvate guanylyltransferase: Chy400_0217.
4. (2S)-Lactyl-2-diphospho-5'-guanosine + 7,8-Didemethyl-8-hydroxy-5-deazariboflavin <=> Coenzyme F420-0. 7,8-Didemethyl-8-hydroxy-5-deazariboflavin + (2S)-Lactyl-2-diphospho-5'-guanosine <=> Coenzyme F420-0 + GMP (R09398, EC 2.7.8.28). Catalysed by LPPG:FO 2-phospho-L-lactate transferase: Chy400_0218.
5. Coenzyme F420-0 <=> Coenzyme F420-1. Coenzyme F420-0 + GTP + L-Glutamate <=> Coenzyme F420-1 + GDP + Orthophosphate (R09399, EC 6.3.2.31). Catalysed by coenzyme F420-0:L-glutamate ligase / coenzyme F420-1:gamma-L-glutamate ligase: Chy400_3900.
6. Coenzyme F420-1 <=> Coenzyme F420. Coenzyme F420-1 + GTP + L-Glutamate <=> Coenzyme F420 + GDP + Orthophosphate (R09400, EC 6.3.2.34). Catalysed by coenzyme F420-0:L-glutamate ligase / coenzyme F420-1:gamma-L-glutamate ligase: Chy400_3900.

Reaction sequence 69 (genes listed for only part of it):
1. L-Glutamate <=> LysW-L-glutamate. Reaction R10929. No gene is listed for this step.
2. LysW-L-glutamate <=> LysW-L-glutamyl 5-phosphate. LysW-L-glutamate + ATP <=> LysW-L-glutamyl 5-phosphate + ADP (R10930, EC 2.7.2.19). Catalysed by [amino group carrier protein]-L-2-aminoadipate/L-glutamate 6-kinase: Chy400_1190.
3. LysW-L-glutamyl 5-phosphate <=> LysW-L-glutamate 5-semialdehyde. LysW-L-glutamyl 5-phosphate + NADPH + H+ <=> LysW-L-glutamate 5-semialdehyde + NADP+ + Orthophosphate (R10931, EC 1.2.1.106). Catalysed by [amino group carrier protein]-6-phospho-L-2-aminoadipate/5-phospho-L-glutamate reductase: Chy400_0360.
4. LysW-L-glutamate 5-semialdehyde <=> LysW-L-ornithine. LysW-L-glutamate 5-semialdehyde + L-Glutamate <=> LysW-L-ornithine + 2-Oxoglutarate (R10932, EC 2.6.1.-). Catalysed by [amino-group carrier protein]-gamma-(L-lysyl/L-ornithyl)-L-glutamate aminotransferase: Chy400_3943.
5. LysW-L-ornithine <=> L-Ornithine. LysW-L-ornithine + H2O <=> L-Ornithine + alpha-Aminoadipate carrier protein LysW (R10933, EC 3.5.1.132). Catalysed by [amino group carrier protein]-lysine/ornithine hydrolase: Chy400_1317.

Reaction sequence 70 (genes listed for only part of it):
1. UDP <=> dUDP. Reaction R02018 (Chy400_1894, Chy400_3592), as in step 7 of reaction sequence 10.
2. dUDP <=> dUTP. Reaction R02331 (Chy400_0752), as in step 8 of reaction sequence 10.
3. dUTP <=> dUMP. Reaction R02100. No gene is listed for this step.
4. dUMP <=> dTMP. Reaction R02101 or R06613. No gene is listed for this step.
5. dTMP <=> dTDP. ATP + dTMP <=> ADP + dTDP (R02094, EC 2.7.4.9). Catalysed by dTMP kinase: Chy400_2407.
6. dTDP <=> dTTP. ATP + dTDP <=> ADP + dTTP (R02093, EC 2.7.4.6). Catalysed by nucleoside-diphosphate kinase: Chy400_0752.

Reaction sequence 71 (genes listed for only part of it):
1. AMP <=> IMP. Reaction R00181. No gene is listed for this step.
2. IMP <=> Inosine. IMP + H2O <=> Inosine + Orthophosphate (R01126, EC 3.1.3.5). Catalysed by 5'/3'-nucleotidase: Chy400_2898, Chy400_4110; 5'-nucleotidase / UDP-sugar diphosphatase: Chy400_3519.
3. From the substrate of step 1: AMP <=> Adenosine. AMP + H2O <=> Adenosine + Orthophosphate (R00183, EC 3.1.3.5). Catalysed by 5'/3'-nucleotidase: Chy400_2898, Chy400_4110; 5'-nucleotidase / UDP-sugar diphosphatase: Chy400_3519.
4. Adenosine <=> Inosine. Adenosine + H2O <=> Inosine + Ammonia (R01560, EC 3.5.4.4). Catalysed by adenosine deaminase: Chy400_0540, Chy400_3599.
5. Inosine <=> Hypoxanthine. Inosine + Orthophosphate <=> Hypoxanthine + alpha-D-Ribose 1-phosphate (R01863, EC 2.4.2.1). Catalysed by purine-nucleoside phosphorylase: Chy400_3165.
6. Hypoxanthine <=> Xanthine. Reaction R01768 or R01769. No gene is listed for this step.
7. Xanthine <=> Urate. Reaction R02103 or R02107. No gene is listed for this step.

Reaction sequence 72:
1. Chorismate <=> Prephenate (R01715, EC 5.4.99.5). Catalysed by chorismate mutase: Chy400_2401.
2. Prephenate <=> Phenylpyruvate. Prephenate <=> Phenylpyruvate + H2O + CO2 (R01373, EC 4.2.1.51). Catalysed by prephenate dehydratase: Chy400_0179.
3. Phenylpyruvate <=> L-Phenylalanine. L-Phenylalanine + 2-Oxoglutarate <=> Phenylpyruvate + L-Glutamate (R00694, EC 2.6.1.1, 2.6.1.9). Catalysed by aspartate aminotransferase: Chy400_2542; histidinol-phosphate aminotransferase: Chy400_1283, Chy400_2086.

Reaction sequence 73 (genes listed for only part of it):
1. L-Glutamate <=> 4-Aminobutanoate. Reaction R00261. No gene is listed for this step.
2. 4-Aminobutanoate <=> Succinate semialdehyde. 4-Aminobutanoate + 2-Oxoglutarate <=> Succinate semialdehyde + L-Glutamate (R01648, EC 2.6.1.19). Catalysed by 4-aminobutyrate aminotransferase: Chy400_1861; 4-aminobutyrate aminotransferase / (S)-3-amino-2-methylpropionate transaminase / 5-aminovalerate transaminase: Chy400_3624.
3. Succinate semialdehyde <=> Succinate. Succinate semialdehyde + NAD+ + H2O <=> Succinate + NADH + H+ (R00713, EC 1.2.1.16). Catalysed by succinate-semialdehyde dehydrogenase / glutarate-semialdehyde dehydrogenase: Chy400_1499. Alternatively: Succinate semialdehyde + NADP+ + H2O <=> Succinate + NADPH + H+ (R00714, EC 1.2.1.16, 1.2.1.79). Catalysed by succinate-semialdehyde dehydrogenase / glutarate-semialdehyde dehydrogenase: Chy400_1499.

Reaction sequence 74 (genes listed for only part of it):
1. L-Methionine <=> S-Adenosyl-L-methionine. Orthophosphate + Diphosphate + S-Adenosyl-L-methionine <=> ATP + L-Methionine + H2O (R00177, EC 2.5.1.6). Catalysed by S-adenosylmethionine synthetase: Chy400_3266.
2. S-Adenosyl-L-methionine <=> S-Adenosyl-L-homocysteine. S-Adenosyl-L-methionine + DNA cytosine <=> S-Adenosyl-L-homocysteine + 5-Methylcytosine in DNA (R04858, EC 2.1.1.37). Catalysed by DNA (cytosine-5)-methyltransferase 1: Chy400_3160.
3. S-Adenosyl-L-homocysteine <=> L-Homocysteine. S-Adenosyl-L-homocysteine + H2O <=> Adenosine + L-Homocysteine (R00192, EC 3.13.2.1). Catalysed by adenosylhomocysteinase: Chy400_3267.
4. L-Serine + L-Homocysteine <=> L-Cystathionine. Reaction R01290. No gene is listed for this step.

Reaction sequence 75 (genes listed for only part of it):
1. Pyruvate <=> (R)-2-Methylmalate. Reaction R07399. No gene is listed for this step.
2. (R)-2-Methylmalate <=> 2-Methylmaleate. (R)-2-Methylmalate <=> 2-Methylmaleate + H2O (R03896, EC 4.2.1.35). Catalysed by 3-isopropylmalate/(R)-2-methylmalate dehydratase large subunit: Chy400_0180; 3-isopropylmalate/(R)-2-methylmalate dehydratase small subunit: Chy400_0181.
3. 2-Methylmaleate <=> D-erythro-3-Methylmalate. 2-Methylmaleate + H2O <=> D-erythro-3-Methylmalate (R03898, EC 4.2.1.35). Catalysed by 3-isopropylmalate/(R)-2-methylmalate dehydratase large subunit: Chy400_0180; 3-isopropylmalate/(R)-2-methylmalate dehydratase small subunit: Chy400_0181.
4. D-erythro-3-Methylmalate <=> 2-Oxobutanoate. 2-Oxobutanoate + CO2 + NADH + H+ <=> D-erythro-3-Methylmalate + NAD+ (R00994, EC 1.1.1.85). Catalysed by 3-isopropylmalate dehydrogenase: Chy400_0047.

Reaction sequence 76 (genes listed for only part of it):
1. Betaine <=> N,N-Dimethylglycine. Reaction R13016. No gene is listed for this step.
2. N,N-Dimethylglycine <=> Sarcosine. Reaction R01564 or R01565 or R13028. No gene is listed for this step.
3. Sarcosine <=> Glycine. Sarcosine + H2O + Oxygen <=> Glycine + Formaldehyde + Hydrogen peroxide (R00610, EC 1.5.3.1). Catalysed by sarcosine oxidase: Chy400_4004.
4. Glycine <=> L-Serine. Reaction R00945 (Chy400_2744), as in step 1 of reaction sequence 23.
5. L-Serine <=> Pyruvate. L-Serine <=> Pyruvate + Ammonia (R00220, EC 4.3.1.19). Catalysed by threonine dehydratase: Chy400_1368, Chy400_2794, Chy400_4206.

Reaction sequence 77 (genes listed for only part of it):
1. Sedoheptulose 7-phosphate <=> D-glycero-alpha-D-manno-Heptose 7-phosphate (R09769, EC 5.3.1.28). Catalysed by D-sedoheptulose 7-phosphate isomerase: Chy400_0299, Chy400_4090.
2. D-glycero-alpha-D-manno-Heptose 7-phosphate <=> D-glycero-alpha-D-manno-Heptose 1,7-bisphosphate. D-glycero-alpha-D-manno-Heptose 7-phosphate + ATP <=> D-glycero-alpha-D-manno-Heptose 1,7-bisphosphate + ADP (R09770, EC 2.7.1.168). Catalysed by D-glycero-alpha-D-manno-heptose-7-phosphate kinase: Chy400_3700, Chy400_4051.
3. D-glycero-alpha-D-manno-Heptose 1,7-bisphosphate <=> D-glycero-alpha-D-manno-Heptose 1-phosphate. D-glycero-alpha-D-manno-Heptose 1,7-bisphosphate + H2O <=> D-glycero-alpha-D-manno-Heptose 1-phosphate + Orthophosphate (R09771, EC 3.1.3.83). Catalysed by D-glycero-D-manno-heptose 1,7-bisphosphate phosphatase: Chy400_4052.
4. D-glycero-alpha-D-manno-Heptose 1-phosphate <=> GDP-D-glycero-alpha-D-manno-heptose. Reaction R09772. No gene is listed for this step.

Reaction sequence 78 (genes listed for only part of it):
1. D-Fructose 6-phosphate <=> D-Glucosamine 6-phosphate. Reaction R00768 (Chy400_0502, Chy400_1216), as in step 1 of reaction sequence 60.
2. D-Glucosamine 6-phosphate <=> D-Galactosamine 6-phosphate. Reaction R12220. No gene is listed for this step.
3. D-Galactosamine 6-phosphate <=> alpha-D-Galactosamine 1-phosphate. Reaction R12221. No gene is listed for this step.
4. alpha-D-Galactosamine 1-phosphate <=> N-Acetyl-alpha-D-galactosamine 1-phosphate. Acetyl-CoA + alpha-D-Galactosamine 1-phosphate <=> CoA + N-Acetyl-alpha-D-galactosamine 1-phosphate (R12242, EC 2.3.1.276). Catalysed by UDP-N-acetylglucosamine diphosphorylase / glucose-1-phosphate thymidylyltransferase / UDP-N-acetylgalactosamine diphosphorylase / glucosamine-1-phosphate N-acetyltransferase / galactosamine-1-phosphate N-acetyltransferase: Chy400_1946.
5. N-Acetyl-alpha-D-galactosamine 1-phosphate <=> UDP-N-acetyl-D-galactosamine. UTP + N-Acetyl-alpha-D-galactosamine 1-phosphate <=> Diphosphate + UDP-N-acetyl-D-galactosamine (R10183, EC 2.7.7.83). Catalysed by UDP-N-acetylglucosamine diphosphorylase / glucose-1-phosphate thymidylyltransferase / UDP-N-acetylgalactosamine diphosphorylase / glucosamine-1-phosphate N-acetyltransferase / galactosamine-1-phosphate N-acetyltransferase: Chy400_1946.

Reaction sequence 79 (genes listed for only part of it):
1. Phosphatidate <=> CDP-diacylglycerol. CTP + Phosphatidate <=> Diphosphate + CDP-diacylglycerol (R01799, EC 2.7.7.41). Catalysed by phosphatidate cytidylyltransferase: Chy400_3851.
2. CDP-diacylglycerol <=> Phosphatidylserine. Reaction R01800. No gene is listed for this step.
3. Phosphatidylserine <=> Phosphatidylethanolamine. Phosphatidylserine <=> Phosphatidylethanolamine + CO2 (R02055, EC 4.1.1.65). Catalysed by phosphatidylserine decarboxylase: Chy400_1008.

Reaction sequence 80:
1. Starch <=> D-Glucose 1-phosphate. Starch + Orthophosphate <=> Amylose + D-Glucose 1-phosphate (R02111, EC 2.4.1.1). Catalysed by glycogen phosphorylase: Chy400_0796; 4-alpha-glucanotransferase: Chy400_3434, Chy400_4186.
2. D-Glucose 1-phosphate <=> D-Glucose 6-phosphate (R08639, EC 5.4.2.2). Catalysed by phosphomannomutase / phosphoglucomutase: Chy400_1648.

Reaction sequence 81 (genes listed for only part of it):
1. GMP <=> Guanosine. GMP + H2O <=> Guanosine + Orthophosphate (R01227, EC 3.1.3.5). Catalysed by 5'/3'-nucleotidase: Chy400_2898, Chy400_4110; 5'-nucleotidase / UDP-sugar diphosphatase: Chy400_3519.
2. Guanosine <=> Guanine. Guanosine + Orthophosphate <=> Guanine + alpha-D-Ribose 1-phosphate (R02147, EC 2.4.2.1). Catalysed by purine-nucleoside phosphorylase: Chy400_3165.
3. Guanine <=> Xanthine. Reaction R01676. No gene is listed for this step.
4. Xanthine <=> Urate. Reaction R02103 or R02107. No gene is listed for this step.

Reaction sequence 82 (genes listed for only part of it):
1. Lycopene <=> gamma-Carotene (R05341, EC 5.5.1.19). Catalysed by lycopene beta-cyclase: Chy400_1967.
2. gamma-Carotene <=> beta-Carotene (R03824, EC 5.5.1.19). Catalysed by lycopene beta-cyclase: Chy400_1967.
3. beta-Carotene => beta-Cryptoxanthin. Reaction R07558. No gene is listed for this step.
4. beta-Cryptoxanthin => Zeaxanthin. Reaction R07559. No gene is listed for this step.

Further reactions:
  (25R)-3alpha,7alpha,12alpha-Trihydroxy-5beta-cholestan-26-oyl-CoA <=> (25S)-3alpha,7alpha,12alpha-Trihydroxy-5beta-cholestan-26-oyl-CoA (R08734, EC 5.1.99.4). Catalysed by alpha-methylacyl-CoA racemase: Chy400_0632.
  (25R)-3alpha,7alpha-Dihydroxy-5beta-cholestanoyl-CoA <=> (25S)-3alpha,7alpha-Dihydroxy-5beta-cholestanoyl-CoA (R08739, EC 5.1.99.4). Catalysed by alpha-methylacyl-CoA racemase: Chy400_0632.
  3-Oxo-OPC8-CoA <=> OPC6-CoA. OPC6-CoA + Acetyl-CoA <=> CoA + 3-Oxo-OPC8-CoA (R07891, EC 2.3.1.16). Catalysed by acetyl-CoA acyltransferase: Chy400_3476.
  3-Oxo-OPC6-CoA <=> OPC4-CoA. OPC4-CoA + Acetyl-CoA <=> CoA + 3-Oxo-OPC6-CoA (R07895, EC 2.3.1.16). Catalysed by acetyl-CoA acyltransferase: Chy400_3476.
  3-Oxo-OPC4-CoA <=> (+)-7-Isojasmonic acid CoA. (+)-7-Isojasmonic acid CoA + Acetyl-CoA <=> CoA + 3-Oxo-OPC4-CoA (R07899, EC 2.3.1.16). Catalysed by acetyl-CoA acyltransferase: Chy400_3476.
  (R)-(Homo)2-citrate <=> cis-(Homo)2-aconitate. (R)-(Homo)2-citrate <=> cis-(Homo)2-aconitate + H2O (R10392, EC 4.2.1.114). Catalysed by methanogen homoaconitase large subunit: Chy400_0354; methanogen homoaconitase small subunit: Chy400_0355.
  cis-(Homo)2-aconitate <=> (-)-threo-Iso(homo)2-citrate. cis-(Homo)2-aconitate + H2O <=> (-)-threo-Iso(homo)2-citrate (R10393, EC 4.2.1.114). Catalysed by methanogen homoaconitase large subunit: Chy400_0354; methanogen homoaconitase small subunit: Chy400_0355.
  (R)-(Homo)2-citrate <=> (-)-threo-Iso(homo)2-citrate (R10391, EC 4.2.1.114). Catalysed by methanogen homoaconitase large subunit: Chy400_0354; methanogen homoaconitase small subunit: Chy400_0355.
  (R)-(Homo)3-citrate <=> cis-(Homo)3-aconitate. (R)-(Homo)3-citrate <=> cis-(Homo)3-aconitate + H2O (R10395, EC 4.2.1.114). Catalysed by methanogen homoaconitase large subunit: Chy400_0354; methanogen homoaconitase small subunit: Chy400_0355.
  cis-(Homo)3-aconitate <=> (-)-threo-Iso(homo)3-citrate. cis-(Homo)3-aconitate + H2O <=> (-)-threo-Iso(homo)3-citrate (R10396, EC 4.2.1.114). Catalysed by methanogen homoaconitase large subunit: Chy400_0354; methanogen homoaconitase small subunit: Chy400_0355.
  (R)-(Homo)3-citrate <=> (-)-threo-Iso(homo)3-citrate (R10394, EC 4.2.1.114). Catalysed by methanogen homoaconitase large subunit: Chy400_0354; methanogen homoaconitase small subunit: Chy400_0355.
  2-Oxoglutarate <=> L-Glutamate. L-Glutamate + NADP+ + H2O <=> 2-Oxoglutarate + Ammonia + NADPH + H+ (R00248, EC 1.4.1.3). Catalysed by glutamate dehydrogenase (NAD(P)+): Chy400_1839, Chy400_2231.
  5'-Methylthioadenosine <=> S-Methyl-5-thio-D-ribose 1-phosphate. 5'-Methylthioadenosine + Orthophosphate <=> Adenine + S-Methyl-5-thio-D-ribose 1-phosphate (R01402, EC 2.4.2.28). Catalysed by 5'-methylthioadenosine phosphorylase: Chy400_3901.
  S-Methyl-5-thio-D-ribose 1-phosphate <=> S-Methyl-5-thio-D-ribulose 1-phosphate (R04420, EC 5.3.1.23). Catalysed by methylthioribose-1-phosphate isomerase: Chy400_3271.
  Phytyl diphosphate + Homogentisate <=> 2-Methyl-6-phytylquinol. Phytyl diphosphate + Homogentisate <=> 2-Methyl-6-phytylquinol + Diphosphate + CO2 (R07500, EC 2.5.1.115). Catalysed by homogentisate phytyltransferase / homogentisate geranylgeranyltransferase: Chy400_3688.
  Geranylgeranyl diphosphate + Homogentisate <=> 6-Geranylgeranyl-2-methylbenzene-1,4-diol. Geranylgeranyl diphosphate + Homogentisate <=> Diphosphate + 6-Geranylgeranyl-2-methylbenzene-1,4-diol + CO2 (R10708, EC 2.5.1.116). Catalysed by homogentisate phytyltransferase / homogentisate geranylgeranyltransferase: Chy400_3688.
  Isopentenyl phosphate <=> Isopentenyl diphosphate. ATP + Isopentenyl phosphate <=> ADP + Isopentenyl diphosphate (R10093, EC 2.7.4.26). Catalysed by isopentenyl phosphate kinase: Chy400_0542.
  (5S,6S)-6-Amino-5-hydroxycyclohexa-1,3-diene-1-carboxylate <=> (1R,6S)-6-Amino-5-oxocyclohex-2-ene-1-carboxylate (R09707, EC 5.3.3.17). Catalysed by trans-2,3-dihydro-3-hydroxyanthranilate isomerase: Chy400_3107.
  5-Aminopentanoate <=> 5-Oxopentanoate. 5-Aminopentanoate + 2-Oxoglutarate <=> 5-Oxopentanoate + L-Glutamate (R02274, EC 2.6.1.48). Catalysed by 4-aminobutyrate aminotransferase / (S)-3-amino-2-methylpropionate transaminase / 5-aminovalerate transaminase: Chy400_3624.
  5-Oxopentanoate <=> Glutarate. 5-Oxopentanoate + NAD+ + H2O <=> Glutarate + NADH + H+ (R02401, EC 1.2.1.20). Catalysed by succinate-semialdehyde dehydrogenase / glutarate-semialdehyde dehydrogenase: Chy400_1499.
  Glutaryl-CoA <=> Crotonoyl-CoA. Glutaryl-CoA + Electron-transferring flavoprotein <=> Crotonoyl-CoA + Reduced electron-transferring flavoprotein + CO2 (R02488, EC 1.3.8.6). Catalysed by glutaryl-CoA dehydrogenase: Chy400_3838.
  2-Phosphoglycolate <=> Glycolate. 2-Phosphoglycolate + H2O <=> Glycolate + Orthophosphate (R01334, EC 3.1.3.18). Catalysed by phosphoglycolate phosphatase: Chy400_3044.
  Glycolate + Oxygen <=> Glyoxylate + Hydrogen peroxide (R00475, EC 1.1.3.15). Catalysed by glycolate dehydrogenase FAD-linked subunit: Chy400_1255, Chy400_2298; glycolate dehydrogenase FAD-binding subunit: Chy400_1254, Chy400_2299; glycolate dehydrogenase iron-sulfur subunit: Chy400_2301.
  Uridine <=> alpha-D-Ribose 1-phosphate. Uridine + Orthophosphate <=> Uracil + alpha-D-Ribose 1-phosphate (R01876, EC 2.4.2.2). Catalysed by pyrimidine-nucleoside phosphorylase: Chy400_0507.
  D-Ribulose 1-phosphate <=> Glycerone phosphate. D-Ribulose 1-phosphate <=> Glycerone phosphate + Glycolaldehyde (R12696, EC 4.1.2.17). Catalysed by L-fuculose-phosphate aldolase: Chy400_0637.
  4-Amino-5-hydroxymethyl-2-methylpyrimidine diphosphate + 2-(2-Carboxy-4-methylthiazol-5-yl)ethyl phosphate <=> Thiamin monophosphate. 4-Amino-5-hydroxymethyl-2-methylpyrimidine diphosphate + 2-(2-Carboxy-4-methylthiazol-5-yl)ethyl phosphate <=> Thiamin monophosphate + Diphosphate + CO2 (R10712, EC 2.5.1.3). Catalysed by thiamine-phosphate pyrophosphorylase: Chy400_0400.
  2-Methoxy-6-all-trans-polyprenyl-1,4-benzoquinol <=> 5-Methoxy-2-methyl-3-(all-trans-polyprenyl)benzene-1,4-diol. S-Adenosyl-L-methionine + 2-Methoxy-6-all-trans-polyprenyl-1,4-benzoquinol <=> S-Adenosyl-L-homocysteine + 5-Methoxy-2-methyl-3-(all-trans-polyprenyl)benzene-1,4-diol (R09737, EC 2.1.1.201). Catalysed by demethylmenaquinone methyltransferase / 2-methoxy-6-polyprenyl-1,4-benzoquinol methylase: Chy400_3931.
  trans-Cinnamate <=> cis-3-(3-Carboxyethenyl)-3,5-cyclohexadiene-1,2-diol. trans-Cinnamate + Oxygen + NADH + H+ <=> cis-3-(3-Carboxyethenyl)-3,5-cyclohexadiene-1,2-diol + NAD+ (R06783, EC 1.14.12.19). Catalysed by 3-phenylpropionate/trans-cinnamate dioxygenase ferredoxin component: Chy400_3755.
  5-Carboxy-2-pentenoyl-CoA <=> (3S)-3-Hydroxyadipyl-CoA. 5-Carboxy-2-pentenoyl-CoA + H2O <=> (3S)-3-Hydroxyadipyl-CoA (R06942, EC 4.2.1.17). Catalysed by enoyl-CoA hydratase: Chy400_0108.
  3-Oxoadipyl-CoA <=> Succinyl-CoA. Succinyl-CoA + Acetyl-CoA <=> CoA + 3-Oxoadipyl-CoA (R00829, EC 2.3.1.16). Catalysed by acetyl-CoA acyltransferase: Chy400_3476.
  Coproporphyrinogen III <=> Coproporphyrin III. Coproporphyrinogen III + 3 Oxygen <=> Coproporphyrin III + 3 Hydrogen peroxide (R04178, EC 1.3.3.15). Catalysed by protoporphyrinogen/coproporphyrinogen III oxidase: Chy400_0695.
  3-Hydroxy-L-kynurenine <=> 3-Hydroxyanthranilate. 3-Hydroxy-L-kynurenine + H2O <=> 3-Hydroxyanthranilate + L-Alanine (R02668, EC 3.7.1.3). Catalysed by kynureninase: Chy400_1378.
  Isopenicillin N <=> Penicillin N (R04147, EC 5.1.1.17). Catalysed by isopenicillin-N epimerase: Chy400_1800.
  Oxaloacetate <=> L-Aspartate. L-Aspartate + 2-Oxoglutarate <=> Oxaloacetate + L-Glutamate (R00355, EC 2.6.1.1). Catalysed by aspartate aminotransferase: Chy400_2542.
  Pyruvate <=> L-Alanine. L-Alanine + 2-Oxoglutarate <=> Pyruvate + L-Glutamate (R00258, EC 2.6.1.2). Catalysed by alanine-synthesizing transaminase: Chy400_0461.
  N-Acetyl-L-citrulline <=> L-Citrulline. N-Acetyl-L-citrulline + H2O <=> Acetate + L-Citrulline (R09107, EC 3.5.1.16). Catalysed by acetylornithine deacetylase: Chy400_2846.
  Indoleglycerol phosphate <=> Indole. Indoleglycerol phosphate <=> Indole + D-Glyceraldehyde 3-phosphate (R02340, EC 4.2.1.20). Catalysed by tryptophan synthase alpha chain: Chy400_0739; tryptophan synthase beta chain: Chy400_2924; tryptophan synthase beta chain: Chy400_1532.
  Nitrite <=> Nitric oxide. Nitric oxide + H2O + Ferricytochrome c <=> Nitrite + Ferrocytochrome c + H+ (R00783, EC 1.7.2.1). Catalysed by nitrite reductase (NO-forming): Chy400_1706.
  Nitrite <=> Nitric oxide. Nitric oxide + H2O + Oxidized azurin <=> Nitrite + Reduced azurin + H+ (R00785, EC 1.7.2.1). Catalysed by nitrite reductase (NO-forming): Chy400_1706.
  7,8-Dihydroneopterin 3'-triphosphate <=> 6-Carboxy-5,6,7,8-tetrahydropterin. 7,8-Dihydroneopterin 3'-triphosphate + H2O <=> 6-Carboxy-5,6,7,8-tetrahydropterin + Acetaldehyde + Triphosphate (R09959, EC 4.1.2.50). Catalysed by 6-pyruvoyltetrahydropterin/6-carboxytetrahydropterin synthase: Chy400_0171, Chy400_2853.
  Acetate <=> Acetyl-CoA. ATP + Acetate + CoA <=> AMP + Diphosphate + Acetyl-CoA (R00235, EC 6.2.1.1). Catalysed by acetyl-CoA synthetase: Chy400_0003.
  2-Aminomuconate semialdehyde <=> 2-Aminomuconate. 2-Aminomuconate semialdehyde + NAD+ + H2O <=> 2-Aminomuconate + H+ + NADH (R03889, EC 1.2.1.32). Catalysed by aminomuconate-semialdehyde/2-hydroxymuconate-6-semialdehyde dehydrogenase: Chy400_1478.
  5,10-Methylenetetrahydrofolate <=> 5-Methyltetrahydrofolate. 5-Methyltetrahydrofolate + NAD+ <=> 5,10-Methylenetetrahydrofolate + NADH + H+ (R07168, EC 1.5.1.54). Catalysed by methylenetetrahydrofolate reductase (NADH): Chy400_1580.
  2-Oxo-3-hydroxy-4-phosphobutanoate <=> O-Phospho-4-hydroxy-L-threonine. O-Phospho-4-hydroxy-L-threonine + 2-Oxoglutarate <=> 2-Oxo-3-hydroxy-4-phosphobutanoate + L-Glutamate (R05085, EC 2.6.1.52). Catalysed by phosphoserine aminotransferase: Chy400_1084.
  Thiamin monophosphate <=> Thiamine. Thiamin monophosphate + H2O <=> Thiamine + Orthophosphate (R02135, EC 3.1.3.1, 3.1.3.100). Catalysed by alkaline phosphatase: Chy400_2737; ribosome biogenesis GTPase / thiamine phosphate phosphatase: Chy400_1366.
  Thiamine <=> Thiamin diphosphate. ATP + Thiamine <=> AMP + Thiamin diphosphate (R00619, EC 2.7.6.2). Catalysed by thiamine pyrophosphokinase: Chy400_3321.
  L-Tryptophan <=> Tryptamine. L-Tryptophan <=> Tryptamine + CO2 (R00685, EC 4.1.1.105, 4.1.1.28). Catalysed by aromatic-L-amino-acid/L-tryptophan decarboxylase: Chy400_3078.
  Maleamate <=> Maleic acid. Maleic acid + Ammonia <=> Maleamate + H2O (R03540, EC 3.5.1.107). Catalysed by maleamate amidohydrolase: Chy400_2435.
  L-Threonine <=> 2-Oxobutanoate. L-Threonine <=> 2-Oxobutanoate + Ammonia (R00996, EC 4.3.1.19). Catalysed by threonine dehydratase: Chy400_1368, Chy400_2794, Chy400_4206.
  7,8-Dihydroneopterin 3'-triphosphate <=> 6-Pyruvoyltetrahydropterin. 7,8-Dihydroneopterin 3'-triphosphate <=> 6-Pyruvoyltetrahydropterin + Triphosphate (R04286, EC 4.2.3.12). Catalysed by 6-pyruvoyltetrahydropterin/6-carboxytetrahydropterin synthase: Chy400_0171, Chy400_2853.
  L-Tyrosine <=> Tyramine. L-Tyrosine <=> Tyramine + CO2 (R00736, EC 4.1.1.28). Catalysed by aromatic-L-amino-acid/L-tryptophan decarboxylase: Chy400_3078.
  Ammonia <=> L-Glutamine. ATP + L-Glutamate + Ammonia <=> ADP + Orthophosphate + L-Glutamine (R00253, EC 6.3.1.2). Catalysed by glutamine synthetase: Chy400_0916, Chy400_1571, Chy400_3659.
  Very-long-chain acyl-CoA <=> Very-long-chain alpha-carboxyacyl-CoA. ATP + Very-long-chain acyl-CoA + HCO3- <=> ADP + Orthophosphate + Very-long-chain alpha-carboxyacyl-CoA (R13256, EC 6.4.1.-). Catalysed by acetyl-CoA/propionyl-CoA/long-chain acyl-CoA carboxylase, biotin carboxylase, biotin carboxyl carrier protein: Chy400_1502.
  (2R)-3-Sulfolactate <=> 3-Sulfopyruvate. (2R)-3-Sulfolactate + NAD+ <=> 3-Sulfopyruvate + NADH + H+ (R07136, EC 1.1.1.37). Catalysed by malate dehydrogenase: Chy400_0980.
  L-Arginine <=> L-Ornithine + Urea. L-Arginine + H2O <=> L-Ornithine + Urea (R00551, EC 3.5.3.1). Catalysed by arginase: Chy400_3178.
  D-Glyceraldehyde <=> D-Glycerate. D-Glyceraldehyde + H2O + Oxidized ferredoxin <=> D-Glycerate + H+ + Reduced ferredoxin (R08571, EC 1.2.7.5). Catalysed by aldehyde:ferredoxin oxidoreductase: Chy400_1666.
  Propanoyl-CoA <=> Propenoyl-CoA. Electron-transferring flavoprotein + Propanoyl-CoA <=> Reduced electron-transferring flavoprotein + Propenoyl-CoA (R04432, EC 1.3.8.1). Catalysed by butyryl-CoA dehydrogenase: Chy400_3415.
  O-Phospho-L-homoserine <=> L-Threonine. O-Phospho-L-homoserine + H2O <=> L-Threonine + Orthophosphate (R01466, EC 4.2.3.1). Catalysed by threonine synthase: Chy400_2101.
  Acetoacetate <=> (R)-3-Hydroxybutanoate. (R)-3-Hydroxybutanoate + NAD+ <=> Acetoacetate + NADH + H+ (R01361, EC 1.1.1.30). Catalysed by 3-hydroxybutyrate dehydrogenase: Chy400_3201.
  UDP-glucose <=> Amylose. UDP-glucose + Amylose <=> UDP + Amylose (R00292, EC 2.4.1.11). Catalysed by glycogen synthase: Chy400_2721.
  D-Glucose 1-phosphate <=> CDP-glucose. CTP + D-Glucose 1-phosphate <=> Diphosphate + CDP-glucose (R00956, EC 2.7.7.33). Catalysed by glucose-1-phosphate cytidylyltransferase: Chy400_1332.
  CDP-3,6-dideoxy-D-glucose <=> CDP-3,6-dideoxy-D-mannose (R04266, EC 5.1.3.10). Catalysed by CDP-paratose 2-epimerase: Chy400_1889.
  L-Glutamate + L-Cysteine <=> gamma-L-Glutamyl-L-cysteine. ATP + L-Glutamate + L-Cysteine <=> ADP + Orthophosphate + gamma-L-Glutamyl-L-cysteine (R00894, EC 6.3.2.2). Catalysed by glutamate---cysteine ligase / carboxylate-amine ligase: Chy400_3862.
  UDP-N-acetyl-alpha-D-glucosamine <=> UDP-N-acetyl-2-amino-2-deoxy-D-glucuronate. UDP-N-acetyl-alpha-D-glucosamine + 2 NAD+ + H2O <=> UDP-N-acetyl-2-amino-2-deoxy-D-glucuronate + 2 NADH + 2 H+ (R00421, EC 1.1.1.136). Catalysed by UDP-N-acetyl-D-glucosamine dehydrogenase: Chy400_2275.
  UDP-2-acetamido-3-amino-2,3-dideoxy-alpha-D-glucuronate <=> UDP-2,3-diacetamido-2,3-dideoxy-alpha-D-glucuronate. Acetyl-CoA + UDP-2-acetamido-3-amino-2,3-dideoxy-alpha-D-glucuronate <=> CoA + UDP-2,3-diacetamido-2,3-dideoxy-alpha-D-glucuronate (R10100, EC 2.3.1.201). Catalysed by UDP-2-acetamido-3-amino-2,3-dideoxy-glucuronate N-acetyltransferase: Chy400_4225.
  Decaprenol phosphate + UDP-N-acetyl-D-glucosamine <=> GlcNAc-pyrophosphoryldecaprenol. UDP-N-acetyl-D-glucosamine + Decaprenol phosphate <=> UMP + GlcNAc-pyrophosphoryldecaprenol (R12075, EC 2.7.8.35). Catalysed by UDP-GlcNAc:undecaprenyl-phosphate/decaprenyl-phosphate GlcNAc-1-phosphate transferase: Chy400_0661.
  GlcNAc-pyrophosphoryldecaprenol + dTDP-L-rhamnose <=> Rhamnosyl-N-acetyl-glucosaminyl-decaprenyl diphosphate. dTDP-L-rhamnose + GlcNAc-pyrophosphoryldecaprenol <=> dTDP + Rhamnosyl-N-acetyl-glucosaminyl-decaprenyl diphosphate (R12077, EC 2.4.1.289). Catalysed by N-acetylglucosaminyl-diphospho-decaprenol L-rhamnosyltransferase: Chy400_1151, Chy400_2929.
  1D-myo-Inositol 3-phosphate <=> myo-Inositol. 1D-myo-Inositol 3-phosphate + H2O <=> myo-Inositol + Orthophosphate (R01187, EC 3.1.3.25). Catalysed by myo-inositol-1(or 4)-monophosphatase: Chy400_2936, Chy400_3622.
  L-Arginine <=> Agmatine. L-Arginine <=> Agmatine + CO2 (R00566, EC 4.1.1.19). Catalysed by arginine decarboxylase: Chy400_1207.
  N-Acetylputrescine <=> N4-Acetylaminobutanal. N-Acetylputrescine + H2O + Oxygen <=> N4-Acetylaminobutanal + Ammonia + Hydrogen peroxide (R04025, EC 1.4.3.4). Catalysed by monoamine oxidase: Chy400_1500.
  gamma-L-Glutamylputrescine <=> gamma-Glutamyl-gamma-aminobutyraldehyde. gamma-L-Glutamylputrescine + H2O + Oxygen <=> gamma-Glutamyl-gamma-aminobutyraldehyde + Ammonia + Hydrogen peroxide (R07415, EC 1.4.3.-). Catalysed by gamma-glutamylputrescine oxidase: Chy400_3893.
  5-Hydroxy-L-tryptophan <=> Serotonin. 5-Hydroxy-L-tryptophan <=> Serotonin + CO2 (R02701, EC 4.1.1.28). Catalysed by aromatic-L-amino-acid/L-tryptophan decarboxylase: Chy400_3078.
  3,4-Dihydroxy-L-phenylalanine <=> Dopamine. 3,4-Dihydroxy-L-phenylalanine <=> Dopamine + CO2 (R02080, EC 4.1.1.28). Catalysed by aromatic-L-amino-acid/L-tryptophan decarboxylase: Chy400_3078.
  UDP-alpha-D-galactose <=> UDP-glucose. UDP-glucose <=> UDP-alpha-D-galactose (R00291, EC 5.1.3.2). Catalysed by UDP-glucose 4-epimerase: Chy400_0064, Chy400_1340, Chy400_1771.
  1-Acyl-sn-glycerol 3-phosphate <=> Phosphatidate. Phosphatidate + CoA <=> 1-Acyl-sn-glycerol 3-phosphate + Acyl-CoA (R02241, EC 2.3.1.51). Catalysed by 1-acyl-sn-glycerol-3-phosphate acyltransferase: Chy400_0041, Chy400_3772.
  (S)-1-Pyrroline-5-carboxylate <=> L-Proline. L-Proline + NAD+ <=> (S)-1-Pyrroline-5-carboxylate + NADH + H+ (R01248, EC 1.5.1.2). Catalysed by pyrroline-5-carboxylate reductase: Chy400_2414.
  delta-Carotene <=> alpha-Carotene (R06962, EC 5.5.1.19). Catalysed by lycopene beta-cyclase: Chy400_1967.
  3-(Methylthio)propanoate <=> 3-(Methylthio)propanoyl-CoA. ATP + 3-(Methylthio)propanoate + CoA <=> AMP + Diphosphate + 3-(Methylthio)propanoyl-CoA (R10820, EC 6.2.1.44). Catalysed by 3-(methylthio)propionyl---CoA ligase: Chy400_2040.
  Prephenate <=> 3-(4-Hydroxyphenyl)pyruvate. Prephenate + NAD+ <=> 3-(4-Hydroxyphenyl)pyruvate + CO2 + NADH + H+ (R01728, EC 1.3.1.12). Catalysed by prephenate dehydrogenase: Chy400_2718.

This pathway is Metabolic pathways - Chloroflexus aurantiacus Y-400-fl.
KEGG pathway chl01100
